AGORA2 Escherichia coli KTE86: Lipopolysaccharide biosynthesis
Organism: Escherichia coli KTE86
31 reactions and 34 genes.

reaction | equation | compartment | EC | gene rule | PMID
Glucosyltransferase IV, reversible | hydrogenphosphate + Sucrose <=> D-Fructose + D-Glucose 1-phosphate | cytosol | 2.4.1.- | WP_001350259.1 | -
3-deoxy-D-manno-octulosonic-acid 8-phosphate synthease, reversible | D-Arabinose 5-phosphate + Water + Phosphoenolpyruvate <=> 3-Deoxy-D-manno-octulosonate 8-phosphate + hydrogenphosphate | cytosol | 2.5.1.55 | A1W5_RS14205 | -
3-deoxy-manno-octulosonate-8-phosphatase | Water + 3-Deoxy-D-manno-octulosonate 8-phosphate => 3-Deoxy-D-manno-2-octulosonate + hydrogenphosphate | cytosol | 3.1.3.45 | A1W5_RS03930 | -
3-deoxy-manno-octulosonate cytidylyltransferase | CTP + 3-Deoxy-D-manno-2-octulosonate => CMP-3-deoxy-D-manno-octulosonate + Diphosphate | cytosol | 2.7.7.38 | (WP_000011612.1 or WP_000030761.1 or A1W5_RS05200 or A1W5_RS18035) or (A1W5_RS21820 or WP_000922441.1) | -
3-deoxy-D-manno-octulosonic acid transferase | CMP-3-deoxy-D-manno-octulosonate + KDO-lipid IV(A) <=> CMP + proton + KDO(2)-lipid IV(A) | cytosol | 2.4.99.13 | - | -
Endotoxin Synthesis (lauroyl transferase) | Dodecanoyl-ACP (n-C12:0ACP) + KDO(2)-lipid IV(A) => acyl carrier protein + KDO(2)-lipid IV(A) with laurate | cytosol | 2.3.1.- | A1W5_RS08605 or A1W5_RS15200 or WP_001295958.1 or A1W5_RS11480 | -
Endotoxin Synthesis (myristoyl transferase) | KDO(2)-lipid IV(A) with laurate + Myristoyl-ACP (n-C14:0ACP) => acyl carrier protein + KDO(2)-lipid (A) | cytosol | 2.3.1.- | WP_001296141.1 | -
heptosyltransferase I (LPS core synthesis) | ADP-L-glycero-D-manno-heptose + KDO(2)-lipid (A) => ADP + proton + heptosyl-kdo2-lipidA | cytosol | 2.4.1.- | A1W5_RS01835 | -
heptosyltransferase II (LPS core synthesis) | ADP-L-glycero-D-manno-heptose + heptosyl-kdo2-lipidA => ADP + proton + heptosyl-heptosyl-kdo2-lipidA | cytosol | 2.4.1.- | A1W5_RS01840 | -
LPS heptose kinase I (LPS core synthesis) | ATP + heptosyl-heptosyl-kdo2-lipidA => ADP + proton + phospho-heptosyl-heptosyl-kdo2-lipidA | cytosol | 2.7.1.166 | A1W5_RS01800 | -
heptosyltransferase III (LPS core synthesis) | ADP-L-glycero-D-manno-heptose + phospho-heptosyl-heptosyl-kdo2-lipidA => ADP + proton + heptosyl-phospho-heptosyl-heptosyl-kdo2-lipidA | cytosol | 2.4.1.- | A1W5_RS01790 | -
LPS heptose kinase II (LPS core synthesis) | ATP + heptosyl-phospho-heptosyl-heptosyl-kdo2-lipidA => ADP + proton + phospho-heptosyl-phospho-heptosyl-heptosyl-kdo2-lipidA | cytosol | 2.7.1.167 | A1W5_RS01815 | -
3-deoxy-D-manno-octulosonic acid transferase III (LPS core biosynthesis) | CMP-3-deoxy-D-manno-octulosonate + phospho-heptosyl-phospho-heptosyl-heptosyl-kdo2-lipidA => CMP + proton + kdo-phospho-heptosyl-phospho-heptosyl-heptosyl-kdo2-lipidA | cytosol | 2.4.99.12 | - | -
rhamnosyltransferase I (LPS core biosynthesis) | dTDP-L-rhamnose + kdo-phospho-heptosyl-phospho-heptosyl-heptosyl-kdo2-lipidA => dTDP + proton + inner core oligosaccharide lipid A (E coli) | cytosol | 2.4.1.- | - | -
glucosyltransferase I (LPS core synthesis) | inner core oligosaccharide lipid A (E coli) + UDPglucose => glucosyl-inner core oligosaccharide lipid A + proton + UDP | cytosol | 2.4.1.- | A1W5_RS01795 | -
galactosyltransferase I (LPS core synthesis) | glucosyl-inner core oligosaccharide lipid A + UDPglucose => galactosyl-glucosyl-inner core oligosaccharide lipid A + proton + UDP | cytosol | 2.4.1.- | - | -
glucosyltransferase II (LPS core synthesis) | galactosyl-glucosyl-inner core oligosaccharide lipid A + UDPglucose => glucosyl-galactosyl-glucosyl-inner core oligosaccharide lipid A + proton + UDP | cytosol | 2.4.1.- | - | -
glucosyltransferase III (LPS core synthesis) | glucosyl-galactosyl-glucosyl-inner core oligosaccharide lipid A + UDPglucose => glucosyl-glucosyl-galactosyl-glucosyl-inner core oligosaccharide lipid A + proton + UDP | cytosol | 2.4.1.- | A1W5_RS01820 | -
heptosyltransferase IV (LPS core synthesis) | ADP-L-glycero-D-manno-heptose + glucosyl-glucosyl-galactosyl-glucosyl-inner core oligosaccharide lipid A => ADP + core oligosaccharide lipid A + proton | cytosol | 2.4.1.56 | - | -
3-deoxy-D-manno-octulosonic acid transferase | CMP-3-deoxy-D-manno-octulosonate + 2,3,23-Tetrakis(beta-hydroxymyristoyl)-D-glucosaminyl-1,6-beta-D-glucosamine 1,4-bisphosphate => CMP + proton + KDO-lipid IV(A) | cytosol | 2.4.99.12 | - | -
sedoheptulose 7-phosphate isomerase (reversible) | Sedoheptulose 7-phosphate <=> D-Glycero-D-manno-heptose 7-phosphate | cytosol | 5.3.1.- | - | -
D-glycero-D-manno-heptose 7-phosphate kinase | ATP + D-Glycero-D-manno-heptose 7-phosphate => ADP + D-Glycero-D-manno-heptose 1,7-bisphosphate + proton | cytosol | 2.7.1.167, 2.7.7.70 | - | -
D-glycero-D-manno-heptose 1,7-bisphosphate phosphatase | D-Glycero-D-manno-heptose 1,7-bisphosphate + Water => D-Glycero-D-manno-heptose 1-phosphate + hydrogenphosphate | cytosol | 3.1.3.82, 3.1.3.83 | A1W5_RS21690 or WP_001350296.1 | -
D-glycero-D-manno-hepose 1-phosphate adenyltransferase | ATP + D-Glycero-D-manno-heptose 1-phosphate + proton => ADP-D-glycero-D-manno-heptose + Diphosphate | cytosol | 2.7.1.167, 2.7.7.70 | - | -
ADP-D-glycero-D-manno-heptose epimerase | ADP-D-glycero-D-manno-heptose => ADP-L-glycero-D-manno-heptose | cytosol | 5.1.3.20 | A1W5_RS01845 or WP_001566152.1 | -
dTDP-4-dehydrorhamnose reductase, reversible | dTDP-4-dehydro-6-deoxy-L-mannose(2-) + proton + Nicotinamide adenine dinucleotide phosphate - reduced <=> dTDP-L-rhamnose + Nicotinamide adenine dinucleotide phosphate | cytosol | 1.1.1.133 | A1W5_RS10150 or A1W5_RS10150 | -
UDP-3-O-acetylglucosamine deacetylase | Water + UDP-3-O-(3-hydroxytetradecanoyl)-N-acetylglucosamine => Acetate + UDP-3-O-(3-hydroxytetradecanoyl)-D-glucosamine | cytosol | 3.5.1.108 | A1W5_RS22215 or WP_000595482.1 | -
UDP-3-O-(3-hydroxymyristoyl)glucosamine acyltransferase | (R)-3-Hydroxytetradecanoyl-[acyl-carrier protein] + UDP-3-O-(3-hydroxytetradecanoyl)-D-glucosamine => acyl carrier protein + proton + UDP-2,3-bis(3-hydroxytetradecanoyl)glucosamine | cytosol | 2.3.1.191 | A1W5_RS21800 | -
Lipid A disaccaride synthase | 2,3-Bis(3-hydroxytetradecanoyl)-beta-D-glucosaminyl 1-phosphate + UDP-2,3-bis(3-hydroxytetradecanoyl)glucosamine => proton + Lipid A Disaccharide + UDP | cytosol | 2.4.1.182 | A1W5_RS21785 or WP_000139678.1 | -
Tetraacyldisaccharide 4kinase | ATP + Lipid A Disaccharide => ADP + proton + 2,3,23-Tetrakis(beta-hydroxymyristoyl)-D-glucosaminyl-1,6-beta-D-glucosamine 1,4-bisphosphate | cytosol | 2.7.1.130 | WP_000570557.1 or A1W5_RS18050 | -
UDP-sugar hydrolase | Water + UDP-2,3-bis(3-hydroxytetradecanoyl)glucosamine => 2 proton + 2,3-Bis(3-hydroxytetradecanoyl)-beta-D-glucosaminyl 1-phosphate + UMP | cytosol | 3.6.1.45 | A1W5_RS20035 | -